Caprolactam degradation in Yersinia pestis KIM10+
Subsystem of Path2Models BMID000000141802, a genome-scale metabolic model of Yersinia pestis KIM10+. It holds 2 reactions and 2 genes.
The model assigns no subsystems; reactions are grouped by the KEGG pathway of their KEGG reaction, so a group may be only a fragment of its pathway. Arrows are two-way because the pipeline did not curate directions.

1. (S)-3-hydroxyacyl-CoA:NAD+ oxidoreductase, EC 1.1.1.157, 1.1.1.35
   H(+) + NADH(2-) + 3-oxoadipyl-CoA(5-) <-> 3-hydroxyadipyl-CoA + NAD(+)  (intracellular)
   Genes: y0464 or y1580
   KEGG R06941

2. (3S)-3-hydroxyacyl-CoA hydro-lyase, EC 4.2.1.17
   H2O + 2,3-didehydroadipoyl-CoA <-> 3-hydroxyadipyl-CoA  (intracellular)
   Genes: y0464 or y1580
   KEGG R06942

Genes: y0464, y1580